One subsystem of KBase model GCF_000196495.1, a genome-scale metabolic model of Aliivibrio salmonicida LFI1238: 4 reactions and 4 genes.
The model file names no subsystems; reactions are grouped by the subsystem or pathway that their identifiers have in BiGG, VMH, KEGG or MetaCyc, so a group may be only a fragment of its pathway.

1. 3-Hydroxypropionyl-CoA hydro-lyase, EC 4.2.1.116, 4.2.1.17
   3-Hydroxypropanoyl-CoA <=> H2O + Acrylyl-CoA  (cytosol)
   Genes: VSAL_RS15630 and VSAL_RS11885
   KEGG R03045

2. L-aspartate 1-carboxy-lyase (beta-alanine-forming), EC 4.1.1.11, 4.1.1.15
   L-Aspartate + H+ => CO2 + beta-Alanine  (cytosol)
   KEGG R00489

3. 3-aminopropanal:NAD+ oxidoreductase, EC 1.2.1.-, 1.2.1.19, 1.2.1.3
   NADH + 2 H+ + beta-Alanine <=> H2O + NAD + 3-Aminopropanal  (cytosol)
   Genes: VSAL_RS05985
   KEGG R00904

4. (R)-Pantoate:beta-alanine ligase (AMP-forming), EC 6.3.2.1
   ATP + beta-Alanine + Pantoate => PPi + AMP + 2 H+ + PAN  (cytosol)
   Genes: VSAL_RS13690
   KEGG R02473

Subsystem: beta-Alanine metabolism